One carbon pool by folate in Flavobacterium columnare ATCC 49512
Subsystem of KBase model GCF_000240075.2, a genome-scale metabolic model of Flavobacterium columnare ATCC 49512. It holds 7 reactions and 4 genes.
The model file names no subsystems; reactions are grouped by the subsystem or pathway that their identifiers have in BiGG, VMH, KEGG or MetaCyc, so a group may be only a fragment of its pathway.

1. 5-methyltetrahydrofolate:NADP+ oxidoreductase (rxn00910_c0), EC 1.5.1.20
   NADP + 5-Methyltetrahydrofolate <=> NADPH + H+ + 5-10-Methylenetetrahydrofolate  (cytosol)
   Genes: FCOL_RS04115

2. 5,10-methylenetetrahydrofolate:NADP+ oxidoreductase (rxn00907_c0), EC 1.5.1.5
   NADP + 5-10-Methylenetetrahydrofolate <=> NADPH + 5-10-Methenyltetrahydrofolate  (cytosol)
   Genes: FCOL_RS06160

3. 5,10-Methenyltetrahydrofolate 5-hydrolase(decyclizing) (rxn01211_c0), EC 3.5.4.9
   H2O + 5-10-Methenyltetrahydrofolate <=> H+ + 10-Formyltetrahydrofolate  (cytosol)
   Genes: FCOL_RS06160

4. 5-methyltetrahydrofolate:NAD+ oxidoreductase (rxn04954_c0), EC 1.5.1.20
   NAD + 5-Methyltetrahydrofolate <=> NADH + H+ + 5-10-Methylenetetrahydrofolate  (cytosol)
   Genes: FCOL_RS04115

5. 5-Formyltetrahydrofolate cyclo-ligase (ADP-forming) (rxn01653_c0), EC 6.3.3.2
   ATP + 5-Formyltetrahydrofolate => ADP + Phosphate + 5-10-Methenyltetrahydrofolate  (cytosol)
   Genes: FCOL_RS09380

6. 5,6,7,8-Tetrahydrofolate:NADP+ oxidoreductase (rxn00686_c0), EC 1.5.1.3
   NADP + Tetrahydrofolate <=> NADPH + H+ + Dihydrofolate  (cytosol)
   Genes: FCOL_RS04210

7. Dihydrofolate:NADP+ oxidoreductase (rxn01602_c0), EC 1.5.1.3
   NADP + Dihydrofolate <=> NADPH + H+ + Folate  (cytosol)
   Genes: FCOL_RS04210